GECKO model of TFA model of The Consensus Genome-Scale Metabolic Model of Yeast (SchubertP/DeleteriousGenes): Purine metabolism
Organism: Saccharomyces cerevisiae S288C
144 reactions and 56 genes.

1. adenosine 3'-phosphate phosphohydrolase (3NUCLE1), EC 3.1.3.6
   H2O + 3'-AMP -> adenosine + phosphate + flux forward coupling for R_3NUCLE1  (cytoplasm)

2. adenosine deaminase (ADA), EC 3.5.4.2
   adenosine + H+ + H2O + 478.684 Adenine deaminase -> ammonium + inosine + flux forward coupling for R_ADA  (cytoplasm)
   Genes: AAH1

3. insosine kinase (INSK), EC 2.7.1.73
   ATP + inosine -> ADP + H+ + IMP + flux forward coupling for R_INSK  (cytoplasm)

4. adenylosuccinate synthase (ADSS), EC 6.3.4.4
   GTP + IMP + L-aspartate + 12.1961 Adenylosuccinate synthetase -> adenylo-succinate + GDP + 2 H+ + phosphate + flux forward coupling for R_ADSS  (cytoplasm)
   Genes: ADE12

5. adenylosuccinate lyase (ADSL1r), EC 4.3.2.2
   adenylo-succinate + 8.99373 Adenylosuccinate lyase -> AMP + fumarate + flux forward coupling for R_ADSL1r  (cytoplasm)
   Genes: ADE13

6. adenylosuccinate lyase (rev) (ADSL1r_REV), EC 4.3.2.2
   AMP + fumarate + 9.99303 Adenylosuccinate lyase -> adenylo-succinate + flux reverse coupling for R_ADSL1r  (cytoplasm)
   Genes: ADE13

7. 5'-nucleotidase (IMP) (NTD11), EC 3.1.3.99
   H2O + IMP + 4.10312 IMP-specific 5'-nucleotidase 1 -> inosine + phosphate + flux forward coupling for R_NTD11  (cytoplasm)
   Genes: ISN1
   Evidence: PMID 12735798

8. inosine phosphorylase (PUNP5), EC 2.4.2.1
   inosine + phosphate + 2.22982 Purine nucleoside phosphorylase -> alpha-D-ribose 1-phosphate(2-) + hypoxanthine  (cytoplasm)
   Genes: PNP1
   Evidence: PMID 23670538

9. hypoxanthine phosphoribosyltransferase (Hypoxanthine) (HXPRT), EC 2.4.2.8
   hypoxanthine + PRPP + 5.07065 Hypoxanthine-guanine phosphoribosyltransferase -> diphosphate + IMP + flux forward coupling for R_HXPRT  (cytoplasm)
   Genes: HPT1

10. IMP dehydrogenase (iso1) (IMPD_iso1), EC 1.1.1.205
   H2O + IMP + NAD + 5.98264 Inosine-5'-monophosphate dehydrogenase 2 -> H+ + NADH + xanthosine-5-phosphate + flux forward coupling for R_IMPD  (cytoplasm)
   Genes: IMD2
   Evidence: PMID 11003640

11. GMP synthase (GMPS2), EC 6.3.5.2
   ATP + H2O + L-glutamine + xanthosine-5-phosphate + 21.396 GMP synthase [glutamine-hydrolyzing] -> AMP + diphosphate + GMP + 2 H+ + L-glutamate + flux forward coupling for R_GMPS2  (cytoplasm)
   Genes: GUA1

12. guanylate kinase (GK1), EC 2.7.4.8
   ATP + GMP + 3.40882 Guanylate kinase -> ADP + GDP + flux forward coupling for R_GK1  (cytoplasm)
   Genes: GUK1

13. guanylate kinase (GMP:dATP) (GK2), EC 2.7.4.8
   dATP + GMP + 0.789601 Guanylate kinase -> dADP + GDP + flux forward coupling for R_GK2  (cytoplasm)
   Genes: GUK1

14. nucleoside diphosphate kinase (NDPK8), EC 2.7.4.6
   ATP + dADP + 0.185182 Nucleoside diphosphate kinase -> ADP + dATP + flux forward coupling for R_NDPK8  (cytoplasm)
   Genes: YNK1

15. dATP deamination (DATPHs)
   dATP + H+ + H2O -> ammonium + dITP + flux forward coupling for R_DATPHs  (cytoplasm)

16. nucleoside diphosphate kinase (rev) (NDPK10_REV), EC 2.7.4.6
   ADP + dITP + 0.398713 Nucleoside diphosphate kinase -> ATP + dIDP + flux reverse coupling for R_NDPK10  (cytoplasm)
   Genes: YNK1

17. nucleoside diphosphate kinase (NDPK10), EC 2.7.4.6
   ATP + dIDP + 0.398713 Nucleoside diphosphate kinase -> ADP + dITP + flux forward coupling for R_NDPK10  (cytoplasm)
   Genes: YNK1

18. Endopolyphosphatase (EC 3.6.1.10) (Deoxyadenosine triphosphate phosphohydrolase) (dATP phosphohydrolase) (EC 3.6.1.-) (Exopolyphosphatase) (EC 3.6.1.11) (Phosphate metabolism protein 5) (NTP2)
   dATP + H2O + 8.84643 Endopolyphosphatase -> dADP + H+ + phosphate + flux forward coupling for R_NTP2  (cytoplasm)
   Genes: PPN1

19. dADP deamination (r_1725)
   dADP + H+ + H2O -> ammonium + dIDP + flux forward coupling for R_r_1725  (cytoplasm)

20. deoxyadenylate kinase (rev) (DADK_REV), EC 2.7.4.11, 2.7.4.13, 2.7.4.3
   ADP + dADP + 0.636213 Adenylate kinase -> ATP + dAMP + flux reverse coupling for R_DADK  (cytoplasm)
   Genes: ADK1

21. deoxyadenylate kinase (DADK), EC 2.7.4.11, 2.7.4.13, 2.7.4.3
   ATP + dAMP + 0.636213 Adenylate kinase -> ADP + dADP + flux forward coupling for R_DADK  (cytoplasm)
   Genes: ADK1

22. guanylate kinase (GMP:dATP) (rev) (GK2_REV), EC 2.7.4.8
   dADP + GDP + 0.789601 Guanylate kinase -> dATP + GMP + flux reverse coupling for R_GK2  (cytoplasm)
   Genes: GUK1

23. Inosine triphosphate pyrophosphatase (ITPase) (Inosine triphosphatase) (EC 3.6.1.9) (Hydroxylaminopurine sensitivity protein 1) (Non-canonical purine NTP pyrophosphatase) (Non-standard purine NTP pyrophosphatase) (Nucleoside-triphosphate diphosphatase) (Nucleoside-triphosphate pyrophosphatase) (NTPase) (NTPP5)
   dATP + H2O + 1.05355 Inosine triphosphate pyrophosphatase -> dAMP + diphosphate + H+ + flux forward coupling for R_NTPP5  (cytoplasm)
   Genes: HAM1

24. 5'-nucleotidase (dAMP) (iso1) (NTD6_iso1)
   dAMP + H2O + 1.46749 5'-deoxynucleotidase YBR242W -> 2'-deoxyadenosine + phosphate + flux forward coupling for R_NTD6  (cytoplasm)
   Genes: YBR242W

25. deoxyadenosine deaminase (DADA), EC 3.5.4.2
   2'-deoxyadenosine + H+ + H2O + 9.1367 Adenine deaminase -> 2'-deoxyinosine + ammonium  (cytoplasm)
   Genes: AAH1

26. 5'-nucleotidase (dAMP) (iso2) (NTD6_iso2)
   dAMP + H2O + 2.33453 5'-deoxynucleotidase YGK1 -> 2'-deoxyadenosine + phosphate + flux forward coupling for R_NTD6  (cytoplasm)
   Genes: YGK1

27. 5'-nucleotidase (GMP) (NTD9), EC 3.1.3.5
   GMP + H2O + 1.27154 Phosphate metabolism protein 8 -> guanosine + phosphate + flux forward coupling for R_NTD9  (cytoplasm)
   Genes: PHM8
   Evidence: PMID 23670538

28. guanosine kinase (GSNK), EC 2.7.1.73
   ATP + guanosine -> ADP + GMP + H+ + flux forward coupling for R_GSNK  (cytoplasm)

29. guanosine phosphorylase (PUNP3), EC 2.4.2.1
   guanosine + phosphate + 1.48243 Purine nucleoside phosphorylase -> alpha-D-ribose 1-phosphate(2-) + guanine  (cytoplasm)
   Genes: PNP1
   Evidence: PMID 23670538

30. guanine deaminase (GUAD), EC 3.5.4.3
   guanine + H+ + H2O + 1.04422 Probable guanine deaminase -> 9H-xanthine + ammonium  (cytoplasm)
   Genes: GUD1
   Evidence: PMID 15565584

31. xanthine phosphoribosyltransferase (XPPT), EC 2.4.2.-
   9H-xanthine + PRPP + 3.3462 Xanthine phosphoribosyltransferase 1 -> diphosphate + xanthosine-5-phosphate  (cytoplasm)
   Genes: XPT1

32. 5'-nucleotidase (XMP) (NTD10), EC 3.1.3.5
   H2O + xanthosine-5-phosphate -> phosphate + xanthosine + flux forward coupling for R_NTD10  (cytoplasm)

33. guanine phosphoribosyltransferase (GUAPRT), EC 2.4.2.8
   guanine + PRPP + 3.59769 Hypoxanthine-guanine phosphoribosyltransferase -> diphosphate + GMP + flux forward coupling for R_GUAPRT  (cytoplasm)
   Genes: HPT1

34. deoxyguanosine phosphorylase (rev) (r_4758_REV), EC 2.4.2.1
   guanine + 2-deoxy-D-ribose 1-phosphate + 0.504921 Purine nucleoside phosphorylase -> 2'-deoxyguanosine + phosphate + flux reverse coupling for R_r_4758  (cytoplasm)
   Genes: PNP1

35. deoxyguanosine phosphorylase (r_4758), EC 2.4.2.1
   2'-deoxyguanosine + phosphate + 0.504921 Purine nucleoside phosphorylase -> guanine + 2-deoxy-D-ribose 1-phosphate + flux forward coupling for R_r_4758  (cytoplasm)
   Genes: PNP1

36. guanosine phosphorylase (rev) (PUNP3_REV), EC 2.4.2.1
   alpha-D-ribose 1-phosphate(2-) + guanine + 1.48243 Purine nucleoside phosphorylase -> guanosine + phosphate  (cytoplasm)
   Genes: PNP1
   Evidence: PMID 23670538

37. inosine phosphorylase (rev) (PUNP5_REV), EC 2.4.2.1
   alpha-D-ribose 1-phosphate(2-) + hypoxanthine + 2.22982 Purine nucleoside phosphorylase -> inosine + phosphate  (cytoplasm)
   Genes: PNP1
   Evidence: PMID 23670538

38. adenosine phosphorylase (rev) (r_4749_REV), EC 2.4.2.1
   adenine + alpha-D-ribose 1-phosphate(2-) + 48.3481 Purine nucleoside phosphorylase -> adenosine + phosphate  (cytoplasm)
   Genes: PNP1

39. adenosine kinase (ADNK1), EC 2.7.1.20
   adenosine + ATP + 0.579412 Adenosine kinase -> ADP + AMP + H+ + flux forward coupling for R_ADNK1  (cytoplasm)
   Genes: ADO1

40. adenosine phosphorylase (r_4749), EC 2.4.2.1
   adenosine + phosphate + 10744 Purine nucleoside phosphorylase -> adenine + alpha-D-ribose 1-phosphate(2-)  (cytoplasm)
   Genes: PNP1

41. adenine deaminase (ADD), EC 3.5.4.2
   adenine + H+ + H2O + 350.071 Adenine deaminase -> ammonium + hypoxanthine + flux forward coupling for R_ADD  (cytoplasm)
   Genes: AAH1

42. adenine phosphoribosyltransferase (iso1) (ADPT_iso1), EC 2.4.2.7
   adenine + PRPP + 2.36745 Adenine phosphoribosyltransferase 2 -> AMP + diphosphate + flux forward coupling for R_ADPT  (cytoplasm)
   Genes: APT2
   Evidence: PMID 9864350

43. adenine phosphoribosyltransferase (iso2) (ADPT_iso2), EC 2.4.2.7
   adenine + PRPP + 2.42828 Adenine phosphoribosyltransferase 1 -> AMP + diphosphate + flux forward coupling for R_ADPT  (cytoplasm)
   Genes: APT1
   Evidence: PMID 9864350

44. IMP dehydrogenase (iso2) (IMPD_iso2), EC 1.1.1.205
   H2O + IMP + NAD + 4.83352 Inosine-5'-monophosphate dehydrogenase 3 -> H+ + NADH + xanthosine-5-phosphate + flux forward coupling for R_IMPD  (cytoplasm)
   Genes: IMD3
   Evidence: PMID 11003640

45. IMP dehydrogenase (iso3) (IMPD_iso3), EC 1.1.1.205
   H2O + IMP + NAD + 5.47799 Inosine-5'-monophosphate dehydrogenase 4 -> H+ + NADH + xanthosine-5-phosphate + flux forward coupling for R_IMPD  (cytoplasm)
   Genes: IMD4
   Evidence: PMID 11003640

46. inosine monophosphate cyclohydrolase (iso1) (rev) (IMPC_iso1_REV), EC 2.1.2.3, 3.5.4.10
   H2O + IMP + 8.06296 Bifunctional purine biosynthesis protein ADE16 [Includes: Phosphoribosylaminoimidazolecarboxamide formyltransferase -> phosphoribosyl-formamido-carboxamide  (cytoplasm)
   Genes: ADE16

47. inosine monophosphate cyclohydrolase (iso1) (IMPC_iso1), EC 2.1.2.3, 3.5.4.10
   phosphoribosyl-formamido-carboxamide + 8.06296 Bifunctional purine biosynthesis protein ADE16 [Includes: Phosphoribosylaminoimidazolecarboxamide formyltransferase -> H2O + IMP  (cytoplasm)
   Genes: ADE16

48. inosine monophosphate cyclohydrolase (iso2) (rev) (IMPC_iso2_REV), EC 2.1.2.3, 3.5.4.10
   H2O + IMP + 6.55267 Bifunctional purine biosynthesis protein ADE17 [Includes: Phosphoribosylaminoimidazolecarboxamide formyltransferase -> phosphoribosyl-formamido-carboxamide  (cytoplasm)
   Genes: ADE17

49. inosine monophosphate cyclohydrolase (iso2) (IMPC_iso2), EC 2.1.2.3, 3.5.4.10
   phosphoribosyl-formamido-carboxamide + 5.89741 Bifunctional purine biosynthesis protein ADE17 [Includes: Phosphoribosylaminoimidazolecarboxamide formyltransferase -> H2O + IMP  (cytoplasm)
   Genes: ADE17

50. phosphoribosylaminoimidazolecarboxamide formyltransferase (iso1) (rev) (AICART_iso1_REV), EC 2.1.2.3, 3.5.4.10
   phosphoribosyl-formamido-carboxamide + THF + 8.07225 Bifunctional purine biosynthesis protein ADE16 [Includes: Phosphoribosylaminoimidazolecarboxamide formyltransferase -> 10-formyl-THF + AICAR  (cytoplasm)
   Genes: ADE16

51. glycinamide ribotide transformylase (GARFT), EC 2.1.2.2
   10-formyl-THF + 5-phospho-ribosyl-glycineamide + 1.14968 Phosphoribosylglycinamide formyltransferase -> 5'-phosphoribosyl-N-formylglycineamide + H+ + THF  (cytoplasm)
   Genes: ADE8

52. 5'-phosphoribosylformyl glycinamidine synthetase (PRFGS), EC 6.3.5.3
   5'-phosphoribosyl-N-formylglycineamide + ATP + H2O + L-glutamine + 11.1568 Phosphoribosylformylglycinamidine synthase -> 5'-phosphoribosyl-N-formylglycineamidine + ADP + H+ + L-glutamate + phosphate  (cytoplasm)
   Genes: ADE6

53. phopshoribosylaminoimidazole synthetase (PRAIS), EC 6.3.3.1, 6.3.4.13
   ATP + 5'-phosphoribosyl-N-formylglycineamidine + 8.69974 Bifunctional purine biosynthetic protein ADE5,7 [Includes: Phosphoribosylamine--glycine ligase -> ADP + 5'-phosphoribosyl-5-aminoimidazole + 2 H+ + phosphate  (cytoplasm)
   Genes: ADE57

54. phosphoribosylaminoimidazole-carboxylase (r_0911), EC 4.1.1.21
   5'-phosphoribosyl-5-aminoimidazole + CO2 + 8.00286 Phosphoribosylaminoimidazole carboxylase -> H+ + phosphoribosyl-carboxy-aminoimidazole  (cytoplasm)
   Genes: ADE2

55. phosphoribosyl amino imidazolesuccinocarbozamide synthetase (PRASCSi), EC 6.3.2.6
   phosphoribosyl-carboxy-aminoimidazole + L-aspartate + ATP + 12.4273 Phosphoribosylaminoimidazole-succinocarboxamide synthase -> 5'-phosphoribosyl-4-(N-succinocarboxamide)-5-aminoimidazole + ADP + H+ + phosphate  (cytoplasm)
   Genes: ADE1

56. adenylosuccinate lyase (AICAR) (ADSL2r), EC 4.3.2.2
   5'-phosphoribosyl-4-(N-succinocarboxamide)-5-aminoimidazole + 8.99373 Adenylosuccinate lyase -> AICAR + fumarate  (cytoplasm)
   Genes: ADE13

57. phosphoribosylaminoimidazolecarboxamide formyltransferase (iso1) (AICART_iso1), EC 2.1.2.3, 3.5.4.10
   10-formyl-THF + AICAR + 8.07225 Bifunctional purine biosynthesis protein ADE16 [Includes: Phosphoribosylaminoimidazolecarboxamide formyltransferase -> phosphoribosyl-formamido-carboxamide + THF  (cytoplasm)
   Genes: ADE16

58. phosphoribosylaminoimidazolecarboxamide formyltransferase (iso2) (rev) (AICART_iso2_REV), EC 2.1.2.3, 3.5.4.10
   phosphoribosyl-formamido-carboxamide + THF + 6.55267 Bifunctional purine biosynthesis protein ADE17 [Includes: Phosphoribosylaminoimidazolecarboxamide formyltransferase -> 10-formyl-THF + AICAR  (cytoplasm)
   Genes: ADE17

59. phosphoribosylaminoimidazolecarboxamide formyltransferase (iso2) (AICART_iso2), EC 2.1.2.3, 3.5.4.10
   10-formyl-THF + AICAR + 5.89741 Bifunctional purine biosynthesis protein ADE17 [Includes: Phosphoribosylaminoimidazolecarboxamide formyltransferase -> phosphoribosyl-formamido-carboxamide + THF  (cytoplasm)
   Genes: ADE17

60. Guanosine 3'-phosphate phosphohydrolase (3NUCLE4), EC 3.1.3.6
   H2O + 3'-GMP -> guanosine + phosphate + flux forward coupling for R_3NUCLE4  (cytoplasm)

61. adenylate kinase (GTP) (ADK3m), EC 2.7.4.10
   AMP [mitochondrion] + GTP [mitochondrion] + 0.782374 GTP:AMP phosphotransferase, mitochondrial [mitochondrion] -> ADP [mitochondrion] + GDP [mitochondrion] + flux forward coupling for R_ADK3m [cytoplasm]
   Genes: ADK2

62. adenylate cyclase (ADNCYC), EC 4.6.1.1
   ATP + 166.584 Adenylate cyclase -> 3',5'-cyclic AMP + diphosphate + flux forward coupling for R_ADNCYC  (cytoplasm)
   Genes: CYR1

63. 3',5'-cyclic-nucleotide phosphodiesterase (iso1) (PDE1_iso1), EC 3.1.4.17, 3.1.4.53
   3',5'-cyclic AMP + H2O + 1.71887 3',5'-cyclic-nucleotide phosphodiesterase 1 -> AMP + H+ + flux forward coupling for R_PDE1  (cytoplasm)
   Genes: PDE1

64. 3',5'-cyclic-nucleotide phosphodiesterase (iso2) (PDE1_iso2), EC 3.1.4.17, 3.1.4.53
   3',5'-cyclic AMP + H2O + 8.28579 3',5'-cyclic-nucleotide phosphodiesterase 2 -> AMP + H+ + flux forward coupling for R_PDE1  (cytoplasm)
   Genes: PDE2

65. adenosine monophosphate deaminase (AMPDA), EC 3.5.4.6
   AMP + H+ + H2O + 785.37 AMP deaminase -> ammonium + IMP + flux forward coupling for R_AMPDA  (cytoplasm)
   Genes: AMD1

66. ATP adenylyltransferase (ATPATF1), EC 2.7.7.5, 2.7.7.53
   ADP + ATP + H+ + 14.1153 Diadenosine 5',5'''-P1,P4-tetraphosphate phosphorylase 2 -> P(1),P(4)-bis(5'-adenosyl) tetraphosphate + phosphate  (cytoplasm)
   Genes: APA2

67. Ap4A hydrolase (AP4AH), EC 3.6.1.29
   H2O + P(1),P(4)-bis(5'-adenosyl) tetraphosphate + 6.3183 Bis(5'-adenosyl)-triphosphatase -> 2 ADP + 2 H+  (cytoplasm)
   Genes: HNT2

68. ATP adenylyltransferase (ATPATF2), EC 2.7.7.53
   ADP + GTP + H+ + 0.265643 Protein APA1 [Includes: Diadenosine 5',5'''-P1,P4-tetraphosphate phosphorylase 1 -> P1-(5'-adenosyl),P4-(5'-guanosyl) tetraphosphate + phosphate  (cytoplasm)
   Genes: APA1

69. ATP adenylyltransferase (ATPATF3), EC 2.7.7.53
   GDP + GTP + H+ + 2.06666 Protein APA1 [Includes: Diadenosine 5',5'''-P1,P4-tetraphosphate phosphorylase 1 -> P(1),P(4)-bis(5'-guanosyl) tetraphosphate + phosphate  (cytoplasm)
   Genes: APA1

70. ATP deamination (ATPHs), EC 3.5.4.17, 3.5.4.18
   ATP + H+ + H2O -> ammonium + ITP + flux forward coupling for R_ATPHs  (cytoplasm)

71. nucleoside triphosphatase (NTP10), EC 3.6.1.5
   H2O + ITP + 0.739391 Inosine triphosphate pyrophosphatase -> H+ + IDP + phosphate + flux forward coupling for R_NTP10  (cytoplasm)
   Genes: HAM1

72. nucleoside diphosphatase (IDPA), EC 3.6.1.5
   H2O + IDP + 1020.13 Golgi apyrase -> H+ + IMP + phosphate + flux forward coupling for R_IDPA  (cytoplasm)
   Genes: YND1

73. nucleoside diphosphate kinase (NDPK9), EC 2.7.4.6
   ATP + IDP + 0.398713 Nucleoside diphosphate kinase -> ADP + ITP + flux forward coupling for R_NDPK9  (cytoplasm)
   Genes: YNK1

74. phosphoribosylpyrophosphate amidotransferase (GLUPRT), EC 2.4.2.14
   H2O + L-glutamine + PRPP + 4.4464 Amidophosphoribosyltransferase -> 5-phosphoribosylamine + diphosphate + L-glutamate + flux forward coupling for R_GLUPRT  (cytoplasm)
   Genes: ADE4

75. phosphoribosylglycinamidine synthetase (PRAGSr), EC 6.3.3.1, 6.3.4.13
   5-phosphoribosylamine + ATP + L-glycine + 8.69974 Bifunctional purine biosynthetic protein ADE5,7 [Includes: Phosphoribosylamine--glycine ligase -> 5-phospho-ribosyl-glycineamide + ADP + H+ + phosphate  (cytoplasm)
   Genes: ADE57

76. nucleoside diphosphatase (NDP1), EC 3.6.1.5
   ADP + H2O + 1.02013 Golgi apyrase -> AMP + H+ + phosphate + flux forward coupling for R_NDP1  (cytoplasm)
   Genes: YND1
   Evidence: PMID 10409709

77. nucleoside diphosphatase (NDP3), EC 3.6.1.5
   GDP + H2O + 1.02013 Golgi apyrase -> GMP + H+ + phosphate + flux forward coupling for R_NDP3  (cytoplasm)
   Genes: YND1
   Evidence: PMID 10409709

78. nucleoside-diphosphatase (GDP), Golgi (NDP3g), EC 3.6.1.42
   GDP [Golgi] + H2O [Golgi] + 0.646219 Guanosine-diphosphatase [Golgi] -> GMP [Golgi] + H+ [Golgi] + phosphate [Golgi] + flux forward coupling for R_NDP3g [cytoplasm]
   Genes: GDA1

79. nucleoside diphosphate kinase (NDPK1), EC 2.7.4.6
   ATP + GDP + 0.185182 Nucleoside diphosphate kinase -> ADP + GTP + flux forward coupling for R_NDPK1  (cytoplasm)
   Genes: YNK1

80. 5'-nucleotidase (AMP) (NTD7), EC 3.1.3.5
   AMP + H2O -> adenosine + phosphate + flux forward coupling for R_NTD7  (cytoplasm)

81. dTTP diphosphohydrolase (NTPP7), EC 3.6.1.9
   dTTP + H2O + 1.05355 Inosine triphosphate pyrophosphatase -> diphosphate + dTMP + H+ + flux forward coupling for R_NTPP7  (cytoplasm)
   Genes: HAM1

82. 3',5'-cyclic-nucleotide phosphodiesterase (PDE2), EC 3.1.4.53
   3',5'-cyclic dAMP + H2O + 7.39932 3',5'-cyclic-nucleotide phosphodiesterase 2 -> dAMP + H+ + flux forward coupling for R_PDE2  (cytoplasm)
   Genes: PDE2

83. 3',5'-cyclic-nucleotide phosphodiesterase (PDE3), EC 3.1.4.53
   3',5'-cyclic IMP + H2O + 8.28579 3',5'-cyclic-nucleotide phosphodiesterase 2 -> H+ + IMP + flux forward coupling for R_PDE3  (cytoplasm)
   Genes: PDE2

84. 3',5'-cyclic-nucleotide phosphodiesterase (PDE5), EC 3.1.4.53
   3',5'-cyclic CMP + H2O + 8.28579 3',5'-cyclic-nucleotide phosphodiesterase 2 -> CMP + H+ + flux forward coupling for R_PDE5  (cytoplasm)
   Genes: PDE2

85. ribonucleoside-triphosphate reductase (ATP) (RNTR1), EC 1.17.4.2
   ATP + TRX1 -> dATP + H2O + TRX1 disulphide  (cytoplasm) Closed in the default model.

86. ribonucleoside-triphosphate reductase (GTP) (RNTR2), EC 1.17.4.2
   GTP + TRX1 -> dGTP + H2O + TRX1 disulphide  (cytoplasm) Closed in the default model.

87. nucleoside-triphosphatase (dGTP) (NTP4), EC 3.6.1, 3.6.1.15
   dGTP + H2O -> dGDP + H+ + phosphate + flux forward coupling for R_NTP4  (cytoplasm)

88. nucleoside-diphosphatase (dGDP) (NDP4), EC 3.1.3.5, 3.6.1.6
   dGDP + H2O -> dGMP + H+ + phosphate + flux forward coupling for R_NDP4  (cytoplasm)

89. deoxyguanylate kinase (dGMP:ATP) (DGK1), EC 2.7.4.8
   ATP + dGMP + 0.553865 Guanylate kinase -> ADP + dGDP + flux forward coupling for R_DGK1  (cytoplasm)
   Genes: GUK1

90. nucleoside diphosphate kinase (NDPK5), EC 2.7.4.6
   ATP + dGDP + 0.185182 Nucleoside diphosphate kinase -> ADP + dGTP + flux forward coupling for R_NDPK5  (cytoplasm)
   Genes: YNK1

91. 2'-Deoxyguanosine 5'-triphosphate diphosphohydrolase (NTPP1), EC 3.6.1.9
   dGTP + H2O + 1.05355 Inosine triphosphate pyrophosphatase -> dGMP + diphosphate + H+ + flux forward coupling for R_NTPP1  (cytoplasm)
   Genes: HAM1

92. 5'-nucleotidase (dGMP) (iso1) (NTD8_iso1)
   dGMP + H2O + 1.46749 5'-deoxynucleotidase YBR242W -> 2'-deoxyguanosine + phosphate + flux forward coupling for R_NTD8  (cytoplasm)
   Genes: YBR242W

93. 5'-nucleotidase (dGMP) (iso2) (NTD8_iso2)
   dGMP + H2O + 2.33453 5'-deoxynucleotidase YGK1 -> 2'-deoxyguanosine + phosphate + flux forward coupling for R_NTD8  (cytoplasm)
   Genes: YGK1

94. deoxyguanylate kinase (dGMP:ATP) (rev) (DGK1_REV), EC 2.7.4.8
   ADP + dGDP + 0.553865 Guanylate kinase -> ATP + dGMP + flux reverse coupling for R_DGK1  (cytoplasm)
   Genes: GUK1

95. ADP deamination (r_1724)
   ADP + H+ + H2O -> ammonium + IDP + flux forward coupling for R_r_1724  (cytoplasm)

96. cyclic phosphodiesterase (r_4412), EC 3.1.4.37
   H2O + 2',3'-cyclic GMP + 1.54217 2',3'-cyclic-nucleotide 3'-phosphodiesterase -> H+ + guanosine 2'-monophosphate  (cytoplasm)
   Genes: CPD1

97. alkaline phosphatase (r_4345), EC 3.1.3.-
   H2O + guanosine 2'-monophosphate -> guanosine + phosphate  (cytoplasm)

98. alkaline phosphatase (r_4495), EC 3.1.3.-
   adenosine 2'-phosphate + H2O -> adenosine + phosphate + flux forward coupling for R_r_4495  (cytoplasm)

99. guanylate cyclase (r_4766), EC 4.6.1.2
   GTP + 17.3627 Adenylate cyclase -> 3',5'-cyclic GMP + diphosphate + flux forward coupling for R_r_4766  (cytoplasm)
   Genes: CYR1

100. 3',5'-cyclic-nucleotide phosphodiesterase (PDE4), EC 3.1.4.53
   3',5'-cyclic GMP + H2O + 8.28579 3',5'-cyclic-nucleotide phosphodiesterase 2 -> GMP + H+ + flux forward coupling for R_PDE4  (cytoplasm)
   Genes: PDE2

101. bis(5'-adenosyl)-triphosphatase (r_4769), EC 3.6.1.29
   H2O + P(1),P(3)-bis(5'-adenosyl) triphosphate + 9.54663 Bis(5'-adenosyl)-triphosphatase -> ADP + AMP + 2 H+ + flux forward coupling for R_r_4769  (cytoplasm)
   Genes: HNT2

102. adenylate kinase (GTP) (rev) (ADK3m_REV), EC 2.7.4.10
   ADP [mitochondrion] + GDP [mitochondrion] + 3911.87 GTP:AMP phosphotransferase, mitochondrial [mitochondrion] -> AMP [mitochondrion] + GTP [mitochondrion] + flux reverse coupling for R_ADK3m [cytoplasm]
   Genes: ADK2

103. adenylate kinase (iso1) (ADK1_iso1), EC 2.7.4.3
   AMP + ATP + 0.0777119 Adenylate kinase -> 2 ADP + flux forward coupling for R_ADK1  (cytoplasm)
   Genes: ADK1

104. adenylate kinase (iso2) (ADK1_iso2), EC 2.7.4.3
   AMP + ATP + 2.83452 Uridylate kinase -> 2 ADP + flux forward coupling for R_ADK1  (cytoplasm)
   Genes: URA6

105. adenylate kinase (iso1) (ADK1m_iso1), EC 2.7.4.10
   AMP [mitochondrion] + ATP [mitochondrion] + 0.0777119 Adenylate kinase [cytoplasm] -> 2 ADP [mitochondrion] + flux forward coupling for R_ADK1m [cytoplasm]
   Genes: ADK1

106. adenylate kinase (iso2) (ADK1m_iso2), EC 2.7.4.10
   AMP [mitochondrion] + ATP [mitochondrion] + 0.0880735 GTP:AMP phosphotransferase, mitochondrial [mitochondrion] -> 2 ADP [mitochondrion] + flux forward coupling for R_ADK1m [cytoplasm]
   Genes: ADK2

107. nucleoside triphosphatase (iso1) (NTP3_iso1), EC 3.6.1.5
   GTP + H2O + 9.85326 Eukaryotic translation initiation factor 5B -> GDP + H+ + phosphate + flux forward coupling for R_NTP3  (cytoplasm)
   Genes: FUN12
   Evidence: PMID 10409709

108. nucleoside triphosphatase (iso2) (NTP3_iso2), EC 3.6.1.5
   GTP + H2O + 1.77887 Golgi apyrase -> GDP + H+ + phosphate + flux forward coupling for R_NTP3  (cytoplasm)
   Genes: YND1
   Evidence: PMID 10409709

109. nucleoside triphosphatase (iso3) (NTP3_iso3), EC 3.6.1.5
   GTP + H2O + 5.44483 Dynamin-related protein DNM1 -> GDP + H+ + phosphate + flux forward coupling for R_NTP3  (cytoplasm)
   Genes: DNM1
   Evidence: PMID 10409709

110. Triphosphate phosphohydrolase (iso1) (PPA2_iso1), EC 3.6.1.25
   H2O + triphosphate + 7.29053 Endopolyphosphatase -> H+ + phosphate + diphosphate  (cytoplasm)
   Genes: PPN1

111. Triphosphate phosphohydrolase (iso2) (PPA2_iso2), EC 3.6.1.25
   H2O + triphosphate + 1.44924 Polyphosphatase -> H+ + phosphate + diphosphate  (cytoplasm)
   Genes: PPX1

112. ribonucleotide reductase (iso1) (RNDR1_iso1), EC 1.17.4.1
   ADP + TRX1 + 56.7299 Ribonucleoside-diphosphate reductase large chain 1 + 11.4117 Ribonucleoside-diphosphate reductase small chain 2 + 13.1473 Ribonucleoside-diphosphate reductase small chain 1 -> dADP + H2O + TRX1 disulphide  (cytoplasm)
   Genes: RNR1 and RNR4 and RNR2

113. ribonucleotide reductase (iso2) (RNDR1_iso2), EC 1.17.4.1
   ADP + TRX1 + 1795.83 Ribonucleoside-diphosphate reductase large chain 1 + 1758.93 Ribonucleoside-diphosphate reductase large chain 2 + 1664.75 Ribonucleoside-diphosphate reductase small chain 1 -> dADP + H2O + TRX1 disulphide  (cytoplasm)
   Genes: RNR1 and RNR3 and RNR2

114. ribonucleotide reductase (iso3) (RNDR1_iso3), EC 1.17.4.1
   ADP + TRX1 + 625.078 Ribonucleoside-diphosphate reductase small chain 2 + 3043.54 Ribonucleoside-diphosphate reductase large chain 2 + 720.147 Ribonucleoside-diphosphate reductase small chain 1 -> dADP + H2O + TRX1 disulphide  (cytoplasm)
   Genes: RNR4 and RNR3 and RNR2

115. ribonucleotide reductase (iso1) (RNDR1n_iso1), EC 1.17.4.1
   ADP [nucleus] + TRX1 [nucleus] + 73.1115 Ribonucleoside-diphosphate reductase large chain 1 [cytoplasm] + 14.707 Ribonucleoside-diphosphate reductase small chain 2 [cytoplasm] + 16.9438 Ribonucleoside-diphosphate reductase small chain 1 [cytoplasm] -> dADP [nucleus] + H2O [nucleus] + TRX1 disulphide [nucleus]
   Genes: RNR1 and RNR4 and RNR2

116. ribonucleotide reductase (iso2) (RNDR1n_iso2), EC 1.17.4.1
   ADP [nucleus] + TRX1 [nucleus] + 2571.56 Ribonucleoside-diphosphate reductase large chain 1 [cytoplasm] + 2518.72 Ribonucleoside-diphosphate reductase large chain 2 [cytoplasm] + 2383.86 Ribonucleoside-diphosphate reductase small chain 1 [cytoplasm] -> dADP [nucleus] + H2O [nucleus] + TRX1 disulphide [nucleus]
   Genes: RNR1 and RNR3 and RNR2

117. ribonucleotide reductase (iso3) (RNDR1n_iso3), EC 1.17.4.1
   ADP [nucleus] + TRX1 [nucleus] + 895.088 Ribonucleoside-diphosphate reductase small chain 2 [cytoplasm] + 4358.23 Ribonucleoside-diphosphate reductase large chain 2 [cytoplasm] + 1031.22 Ribonucleoside-diphosphate reductase small chain 1 [cytoplasm] -> dADP [nucleus] + H2O [nucleus] + TRX1 disulphide [nucleus]
   Genes: RNR4 and RNR3 and RNR2

118. ribonucleotide reductase (iso1) (RNDR2_iso1), EC 1.17.4.1
   GDP + TRX1 + 30.5589 Ribonucleoside-diphosphate reductase large chain 1 + 6.14718 Ribonucleoside-diphosphate reductase small chain 2 + 7.08211 Ribonucleoside-diphosphate reductase small chain 1 -> dGDP + H2O + TRX1 disulphide  (cytoplasm)
   Genes: RNR1 and RNR4 and RNR2

119. ribonucleotide reductase (iso2) (RNDR2_iso2), EC 1.17.4.1
   GDP + TRX1 + 966.987 Ribonucleoside-diphosphate reductase large chain 1 + 947.115 Ribonucleoside-diphosphate reductase large chain 2 + 896.406 Ribonucleoside-diphosphate reductase small chain 1 -> dGDP + H2O + TRX1 disulphide  (cytoplasm)
   Genes: RNR1 and RNR3 and RNR2

120. ribonucleotide reductase (iso3) (RNDR2_iso3), EC 1.17.4.1
   GDP + TRX1 + 336.145 Ribonucleoside-diphosphate reductase small chain 2 + 1636.71 Ribonucleoside-diphosphate reductase large chain 2 + 387.269 Ribonucleoside-diphosphate reductase small chain 1 -> dGDP + H2O + TRX1 disulphide  (cytoplasm)
   Genes: RNR4 and RNR3 and RNR2

121. ribonucleotide reductase (iso1) (RNDR2n_iso1), EC 1.17.4.1
   GDP [nucleus] + TRX1 [nucleus] + 73.1115 Ribonucleoside-diphosphate reductase large chain 1 [cytoplasm] + 14.707 Ribonucleoside-diphosphate reductase small chain 2 [cytoplasm] + 16.9438 Ribonucleoside-diphosphate reductase small chain 1 [cytoplasm] -> dGDP [nucleus] + H2O [nucleus] + TRX1 disulphide [nucleus]
   Genes: RNR1 and RNR4 and RNR2

122. ribonucleotide reductase (iso2) (RNDR2n_iso2), EC 1.17.4.1
   GDP [nucleus] + TRX1 [nucleus] + 2570.55 Ribonucleoside-diphosphate reductase large chain 1 [cytoplasm] + 2517.72 Ribonucleoside-diphosphate reductase large chain 2 [cytoplasm] + 2382.92 Ribonucleoside-diphosphate reductase small chain 1 [cytoplasm] -> dGDP [nucleus] + H2O [nucleus] + TRX1 disulphide [nucleus]
   Genes: RNR1 and RNR3 and RNR2

123. ribonucleotide reductase (iso3) (RNDR2n_iso3), EC 1.17.4.1
   GDP [nucleus] + TRX1 [nucleus] + 893.576 Ribonucleoside-diphosphate reductase small chain 2 [cytoplasm] + 4350.87 Ribonucleoside-diphosphate reductase large chain 2 [cytoplasm] + 1029.48 Ribonucleoside-diphosphate reductase small chain 1 [cytoplasm] -> dGDP [nucleus] + H2O [nucleus] + TRX1 disulphide [nucleus]
   Genes: RNR4 and RNR3 and RNR2

124. Ap4A hydrolase (rev) (AP4AH_REV), EC 3.6.1.29
   2 ADP + 2 H+ + 6.3183 Bis(5'-adenosyl)-triphosphatase -> H2O + P(1),P(4)-bis(5'-adenosyl) tetraphosphate  (cytoplasm)
   Genes: HNT2

125. Polyphosphate phosphohydrolase (iso1) (rev) (r_4333_iso1_REV), EC 3.6.1.-, 3.6.1.10, 3.6.1.11
   H+ + 2 phosphate + 2.86722 Endopolyphosphatase -> H2O + polyphosphate  (cytoplasm)
   Genes: PPN1

126. Polyphosphate phosphohydrolase (iso1) (r_4333_iso1), EC 3.6.1.-, 3.6.1.10, 3.6.1.11
   H2O + polyphosphate + 2.86722 Endopolyphosphatase -> H+ + 2 phosphate  (cytoplasm)
   Genes: PPN1

127. Polyphosphate phosphohydrolase (iso2) (r_4333_iso2), EC 3.6.1.-, 3.6.1.10, 3.6.1.11
   H2O + polyphosphate + 0.569992 Polyphosphatase -> H+ + 2 phosphate  (cytoplasm)
   Genes: PPX1

128. Polyphosphate phosphohydrolase (iso2) (rev) (r_4333_iso2_REV), EC 3.6.1.-, 3.6.1.10, 3.6.1.11
   H+ + 2 phosphate + 0.569992 Polyphosphatase -> H2O + polyphosphate  (cytoplasm)
   Genes: PPX1

129. allantoate amidinohydrolase (ALLTAHr), EC 3.5.3.4
   allantoate + H2O + 1.28558 Allantoicase -> Urea + ureidoglycolic acid + flux forward coupling for R_ALLTAHr  (cytoplasm)
   Genes: DAL2
   Evidence: PMID 4604238

130. ureidoglycolate hydrolase (UGLYCH), EC 4.3.2.3
   2 H+ + H2O + ureidoglycolic acid + 1.40847 Ureidoglycolate lyase -> 2 ammonium + CO2 + glyoxylate + flux forward coupling for R_UGLYCH  (cytoplasm)
   Genes: DAL3
   Evidence: PMID 1776360

131. ureidoglycolate hydrolase (r_4765), EC 4.3.2.3
   ureidoglycolic acid + 1.40847 Ureidoglycolate lyase -> glyoxylate + Urea + flux forward coupling for R_r_4765  (cytoplasm)
   Genes: DAL3

132. allantoate amidinohydrolase (rev) (ALLTAHr_REV), EC 3.5.3.4
   Urea + ureidoglycolic acid + 1.28558 Allantoicase -> allantoate + H2O + flux reverse coupling for R_ALLTAHr  (cytoplasm)
   Genes: DAL2
   Evidence: PMID 4604238

133. allantoinase, reaction (rev) (ALLTN_REV), EC 3.5.2.5
   allantoate + H+ + 1.40716 Allantoinase -> allantoin + H2O + flux reverse coupling for R_ALLTN  (cytoplasm)
   Genes: DAL1
   Evidence: PMID 4604238

134. allantoinase, reaction (ALLTN), EC 3.5.2.5
   allantoin + H2O + 1.40716 Allantoinase -> allantoate + H+ + flux forward coupling for R_ALLTN  (cytoplasm)
   Genes: DAL1
   Evidence: PMID 4604238

135. guanosine phosphorylase (PUNP3m), EC 2.4.2.1
   guanosine [mitochondrion] + phosphate [mitochondrion] + 1.48243 Purine nucleoside phosphorylase [cytoplasm] -> alpha-D-ribose 1-phosphate(2-) [mitochondrion] + guanine [mitochondrion]
   Genes: PNP1
   Evidence: PMID 23670538

136. guanosine phosphorylase (rev) (PUNP3m_REV), EC 2.4.2.1
   alpha-D-ribose 1-phosphate(2-) [mitochondrion] + guanine [mitochondrion] + 1.48243 Purine nucleoside phosphorylase [cytoplasm] -> guanosine [mitochondrion] + phosphate [mitochondrion]
   Genes: PNP1
   Evidence: PMID 23670538

137. ADP-ribose pyrophosphatase (EC 3.6.1.13) (ADP-ribose diphosphatase) (ADP-ribose phosphohydrolase) (Adenosine diphosphoribose pyrophosphatase) (ADPR-PPase) (r_4160)
   H2O + ADP-ribose + 2.86986 ADP-ribose pyrophosphatase -> AMP + 2 H+ + D-ribofuranose 5-phosphate  (cytoplasm)
   Genes: YSA1

138. ADP-ribose pyrophosphatase (EC 3.6.1.13) (ADP-ribose diphosphatase) (ADP-ribose phosphohydrolase) (Adenosine diphosphoribose pyrophosphatase) (ADPR-PPase) (rev) (r_4160_REV)
   AMP + 2 H+ + D-ribofuranose 5-phosphate + 2.86986 ADP-ribose pyrophosphatase -> H2O + ADP-ribose  (cytoplasm)
   Genes: YSA1

139. ADP-ribose 1''-phosphate phosphatase (EC 3.1.3.84) (EC 3.2.2.-) ([Protein ADP-ribosylglutamate] hydrolase) (iso1) (rev) (r_4157_iso1_REV)
   phosphate + ADP-ribose + 11.5382 ADP-ribose 1''-phosphate phosphatase -> H2O + ADP-D-ribose 1''-phosphate  (cytoplasm)
   Genes: POA1

140. ADP-ribose 1''-phosphate phosphatase (EC 3.1.3.84) (EC 3.2.2.-) ([Protein ADP-ribosylglutamate] hydrolase) (iso1) (r_4157_iso1)
   H2O + ADP-D-ribose 1''-phosphate + 11.5382 ADP-ribose 1''-phosphate phosphatase -> phosphate + ADP-ribose  (cytoplasm)
   Genes: POA1

141. ADP-ribose 1''-phosphate phosphatase (EC 3.1.3.84) (EC 3.2.2.-) ([Protein ADP-ribosylglutamate] hydrolase) (iso2) (rev) (r_4157_iso2_REV)
   phosphate + ADP-ribose + 1.39835 Probable ADP-ribose 1''-phosphate phosphatase YML087W -> H2O + ADP-D-ribose 1''-phosphate  (cytoplasm)
   Genes: PDL32

142. ADP-ribose 1''-phosphate phosphatase (EC 3.1.3.84) (EC 3.2.2.-) ([Protein ADP-ribosylglutamate] hydrolase) (iso2) (r_4157_iso2)
   H2O + ADP-D-ribose 1''-phosphate + 1.39835 Probable ADP-ribose 1''-phosphate phosphatase YML087W -> phosphate + ADP-ribose  (cytoplasm)
   Genes: PDL32

143. Inosine triphosphate pyrophosphatase (ITPase) (Inosine triphosphatase) (EC 3.6.1.9) (Hydroxylaminopurine sensitivity protein 1) (Non-canonical purine NTP pyrophosphatase) (Non-standard purine NTP pyrophosphatase) (Nucleoside-triphosphate diphosphatase) (Nucleoside-triphosphate pyrophosphatase) (NTPase) (r_4269)
   H2O + 2'-deoxyribonucleoside 5'-triphosphate + 1.05355 Inosine triphosphate pyrophosphatase -> diphosphate + H+ + 2'-deoxyribonucleoside 5'-phosphate  (cytoplasm)
   Genes: HAM1

144. Inosine triphosphate pyrophosphatase (ITPase) (Inosine triphosphatase) (EC 3.6.1.9) (Hydroxylaminopurine sensitivity protein 1) (Non-canonical purine NTP pyrophosphatase) (Non-standard purine NTP pyrophosphatase) (Nucleoside-triphosphate diphosphatase) (Nucleoside-triphosphate pyrophosphatase) (NTPase) (rev) (r_4269_REV)
   diphosphate + H+ + 2'-deoxyribonucleoside 5'-phosphate + 1.05355 Inosine triphosphate pyrophosphatase -> H2O + 2'-deoxyribonucleoside 5'-triphosphate  (cytoplasm)
   Genes: HAM1